Fatty acid synthesis in Staphylococcus cohnii subsp cohnii 532
Subsystem of EMBL GEMs Staphylococcus cohnii subsp cohnii 532, a genome-scale metabolic model of Staphylococcus cohnii subsp cohnii 532. It holds 3 reactions and 2 genes.
The model file names no subsystems; reactions are grouped by the subsystem or pathway that their identifiers have in BiGG, VMH, KEGG or MetaCyc, so a group may be only a fragment of its pathway.

1. B-ketoacyl synthetase (octadecanoate), EC 2.3.1.41
   Acetyl-CoA + 23 H+ + 8 Malonyl-CoA + 16 NADPH → 8 CO2 + 9 CoA + 7 H2O + 16 NADP+ + Octadecanoate (n-C18:0)  (cytosol)
   Genes: DYB52_RS09240 [WP_040030149_1] and WP_046208048.1

2. B-ketoacyl synthetase (n-C18:1)
   Acetyl-CoA + 22 H+ + 8 Malonyl-CoA + 15 NADPH → 8 CO2 + 9 CoA + 7 H2O + 15 NADP+ + Octadecenoate (n-C18:1)  (cytosol)
   Genes: DYB52_RS09240 [WP_040030149_1] and WP_046208048.1

3. B-ketoacyl synthetase (n-C16:1)
   Acetyl-CoA + 19 H+ + 7 Malonyl-CoA + 13 NADPH → 7 CO2 + 8 CoA + 6 H2O + Hexadecenoate (n-C16:1) + 13 NADP+  (cytosol)
   Genes: DYB52_RS09240 [WP_040030149_1] and WP_046208048.1